One subsystem of Model Exported from COBRA Toolbox (sybirg/S12_gem), a genome-scale metabolic model of an organism or community that the file does not name: 4 reactions and 6 genes.

reaction | equation | compartment | EC | gene rule | PMID
(2R,3S)-2-methylisocitrate hydro-lyase;a2-methylaconitate hydratase | (2R,3S)-2-methylisocitrate <-> cis-2-methylaconitate + H2O | unknownCompartment1 | - | RPPX_RS18910 | -
propionyl-CoA synthetase;propanoate:CoA ligase (AMP-forming);propionate-CoA ligase | ATP + CoA + propanoate -> AMP + diphosphate + propanoyl-CoA | unknownCompartment1 | - | RPPX_RS02325 or RPPX_RS13500 or RPPX_RS18960 | -
2-methylcitrate synthase | oxaloacetate + propanoyl-CoA + H2O <-> CoA + (2S,3S)-2-methylcitrate + H+ | unknownCompartment1 | - | RPPX_RS18890 | -
2-methylisocitrate lyase;2-methylcitrate lyase | (2R,3S)-2-methylisocitrate <-> pyruvate + succinate | unknownCompartment1 | - | RPPX_RS18885 | -

Genes: RPPX_RS18910, RPPX_RS18890, RPPX_RS02325, RPPX_RS13500, RPPX_RS18960, RPPX_RS18885

Subsystem: 2-methylcitrate cycle II